One subsystem of Lactobacillus sunkii DSM 19904 (Tjmoutinho/Lactobacillus), a genome-scale metabolic model of Lentilactobacillus sunkii DSM 19904: 13 reactions and 12 genes.
The model file names no subsystems; reactions are grouped by the subsystem or pathway that their identifiers have in BiGG, VMH, KEGG or MetaCyc, so a group may be only a fragment of its pathway.

1. ATP:shikimate 3-phosphotransferase, EC 2.7.1.71
   ATP + Shikimate <-> ADP + H+ + 3-phosphoshikimate  (cytosol)
   Genes: 1423808_._3_._peg_._1365

2. Shikimate:NADP+ 3-oxidoreductase, EC 1.1.1.25, 1.1.1.282
   NADP + Shikimate <-> NADPH + H+ + 3-Dehydroshikimate  (cytosol)
   Genes: 1423808_._3_._peg_._1364

3. 5-O-(1-Carboxyvinyl)-3-phosphoshikimate phosphate-lyase (chorismate-forming), EC 4.2.3.5
   5-O--1-Carboxyvinyl-3-phosphoshikimate -> Phosphate + Chorismate  (cytosol)
   Genes: 1423808_._3_._peg_._1368

4. Chorismate pyruvate-lyase (amino-accepting), EC 4.1.3.27
   L-Glutamine + Chorismate -> Pyruvate + L-Glutamate + H+ + Anthranilate  (cytosol)
   Genes: 1423808_._3_._peg_._1795

5. N-(5-Phospho-D-ribosyl)anthranilate:pyrophosphate phosphoribosyl-transferase, EC 2.4.2.18
   Anthranilate + PRPP -> PPi + H+ + N-5-phosphoribosyl-anthranilate  (cytosol)
   Genes: 1423808_._3_._peg_._919

6. N-(5-Phospho-beta-D-ribosyl)anthranilate ketol-isomerase, EC 5.3.1.24
   N-5-phosphoribosyl-anthranilate <-> 1-(2-carboxyphenylamino)-1-deoxyribulose 5-phosphate  (cytosol)
   Genes: 1423808_._3_._peg_._921

7. 1-(2-Carboxyphenylamino)-1-deoxy-D-ribulose-5-phosphate carboxy-lyase(cyclizing), EC 4.1.1.48
   H+ + 1-(2-carboxyphenylamino)-1-deoxyribulose 5-phosphate -> H2O + CO2 + Indoleglycerol phosphate  (cytosol)
   Genes: 1423808_._3_._peg_._920

8. (1S,2R)-1-C-(indol-3-yl)glycerol 3-phosphate D-glyceraldehyde-3-phosphate-lyase, EC 4.1.2.8, 4.2.1.20
   Indoleglycerol phosphate <-> Glyceraldehyde3-phosphate + indol  (cytosol)
   Genes: 1423808_._3_._peg_._922 and 1423808_._3_._peg_._923

9. L-serine hydro-lyase (adding indole; L-tryptophan-forming), EC 4.2.1.122, 4.2.1.20
   L-Serine + indol -> H2O + L-Tryptophan  (cytosol)
   Genes: 1423808_._3_._peg_._922 and 1423808_._3_._peg_._923

10. chorismate pyruvate-lyase (amino-accepting; anthranilate-forming), EC 4.1.3.27
   NH3 + Chorismate -> H2O + Pyruvate + H+ + Anthranilate  (cytosol)
   Genes: 1423808_._3_._peg_._1795

11. L-arogenate:2-oxoglutarate aminotransferase, EC 2.6.1.57, 2.6.1.78
   Oxaloacetate + Pretyrosine <-> L-Aspartate + Prephenate  (cytosol)
   Genes: 1423808_._3_._peg_._526

12. Phosphoenolpyruvate:D-erythrose-4-phosphate C-(1-carboxyvinyl)transferase (phosphate hydrolysing, 2-carboxy-2-oxoethyl-forming), EC 2.5.1.54, 4.1.2.15
   H2O + Phosphoenolpyruvate + D-Erythrose4-phosphate -> Phosphate + DAHP  (cytosol)
   Genes: 1423808_._3_._peg_._1796

13. 2-Dehydro-3-deoxy-D-arabino-heptonate 7-phosphate phosphate-lyase (cyclyzing), EC 4.2.3.4
   DAHP -> Phosphate + 5-Dehydroquinate  (cytosol)
   Genes: 1423808_._3_._peg_._1797

Subsystem: Phenylalanine, tyrosine and tryptophan biosynthesis